Transport in an organism or community that the file does not name
Subsystem of Ruminococcus_2 (cgj-tang/MAMBO_MCMC_run), a genome-scale metabolic model of an organism or community that the file does not name. It holds 82 reactions and 72 genes.
The model file names no subsystems; reactions are grouped by the subsystem or pathway that their identifiers have in BiGG, VMH, KEGG or MetaCyc, so a group may be only a fragment of its pathway.

1. NAD(P) transhydrogenase, EC 1.6.1.1
   NADH [cytosol_0] + NADP [cytosol_0] + 2 H+ [extracellular_0] <-> NAD [cytosol_0] + NADPH [cytosol_0] + 2 H+ [cytosol_0]
   Genes: ((kb|g.508.peg.2465) or (kb|g.508.peg.1669) or (kb|g.508.peg.1116)) and ((kb|g.508.peg.1131) or (kb|g.508.peg.2987) or (kb|g.508.peg.2916) or (kb|g.508.peg.3390) or (kb|g.508.peg.2468) or (kb|g.508.peg.772) or (kb|g.508.peg.3655) or (kb|g.508.peg.917) or (kb|g.508.peg.1870) or (kb|g.508.peg.1038) or (kb|g.508.peg.838))

2. L-methionine R-oxide transport via ABC system
   H2O [cytosol_0] + ATP [cytosol_0] + L-methionine R-oxide [extracellular_0] -> ADP [cytosol_0] + Phosphate [cytosol_0] + H+ [cytosol_0] + L-methionine R-oxide [cytosol_0]
   Genes: ((kb|g.508.peg.3737) or (kb|g.508.peg.744)) and ((kb|g.508.peg.3759) or (kb|g.508.peg.831)) and unknown gene

3. methanesulfonate transport via ABC system
   H2O [cytosol_0] + ATP [cytosol_0] + methanesulfonate [extracellular_0] -> ADP [cytosol_0] + Phosphate [cytosol_0] + H+ [cytosol_0] + methanesulfonate [cytosol_0]
   Genes: unknown gene and (kb|g.508.peg.452) and ((kb|g.508.peg.459) or (kb|g.508.peg.2158))

4. LYSt3r
   L-Lysine [cytosol_0] + H+ [extracellular_0] <-> L-Lysine [extracellular_0] + H+ [cytosol_0]
   Genes: kb|g.508.peg.643

5. Galactitol transport via PEP:Pyr PTS
   Phosphoenolpyruvate [cytosol_0] + Dulcose [extracellular_0] <-> Pyruvate [cytosol_0] + Galactitol 1-phosphate [cytosol_0]
   Genes: unknown genes and (kb|g.508.peg.2499) and unknown genes

6. Glucose-phosphotransferase (PTS) system
   D-Glucose [extracellular_0] + Phosphoenolpyruvate [cytosol_0] <-> Pyruvate [cytosol_0] + D-glucose-6-phosphate [cytosol_0]
   Genes: unknown genes and (kb|g.508.peg.2499) and unknown gene

7. D-fructose transport via PEP:Pyr PTS
   Phosphoenolpyruvate [cytosol_0] + D-Fructose [extracellular_0] <-> Pyruvate [cytosol_0] + D-fructose-1-phosphate [cytosol_0]
   Genes: unknown gene and (kb|g.508.peg.2499) and unknown genes

8. salicin transport via PEP:Pyr PTS
   Phosphoenolpyruvate [cytosol_0] + Salicin [extracellular_0] <-> Pyruvate [cytosol_0] + Salicin-6P [cytosol_0]
   Genes: unknown genes and (kb|g.508.peg.2499) and unknown genes

9. mannitol transport via PEP:Pyr PTS
   Phosphoenolpyruvate [cytosol_0] + D-Mannitol [extracellular_0] <-> Pyruvate [cytosol_0] + D-mannitol-1-phosphate [cytosol_0]
   Genes: unknown genes and (kb|g.508.peg.2499) and unknown genes

10. D-sorbitol transport via PEP:Pyr PTS
   Phosphoenolpyruvate [cytosol_0] + Sorbitol [extracellular_0] <-> Pyruvate [cytosol_0] + Sorbitol 6-phosphate [cytosol_0]
   Genes: unknown gene and (kb|g.508.peg.2499) and unknown genes

11. D-glucosamine transport via PEP:Pyr PTS
   Phosphoenolpyruvate [cytosol_0] + GLUM [extracellular_0] <-> Pyruvate [cytosol_0] + D-Glucosamine phosphate [cytosol_0]
   Genes: unknown gene and (kb|g.508.peg.2499)

12. N-Acetyl-D-glucosamine transport via PEP:Pyr PTS
   Phosphoenolpyruvate [cytosol_0] + N-Acetyl-D-glucosamine [extracellular_0] <-> Pyruvate [cytosol_0] + N-Acetyl-D-glucosamine 6-phosphate [cytosol_0]
   Genes: unknown genes and (kb|g.508.peg.2499) and unknown gene

13. trehalose transport via PEP:Pyr PTS
   Phosphoenolpyruvate [cytosol_0] + TRHL [extracellular_0] <-> Pyruvate [cytosol_0] + Trehalose 6-phosphate [cytosol_0]
   Genes: unknown genes and (kb|g.508.peg.2499) and unknown gene

14. D-mannose transport via PEP:Pyr PTS
   Phosphoenolpyruvate [cytosol_0] + D-Mannose [extracellular_0] <-> Pyruvate [cytosol_0] + D-mannose-6-phosphate [cytosol_0]
   Genes: unknown genes and (kb|g.508.peg.2499) and unknown gene

15. sucrose transport via PEP:Pyr PTS
   Phosphoenolpyruvate [cytosol_0] + Sucrose [extracellular_0] <-> Pyruvate [cytosol_0] + 6-Phosphosucrose [cytosol_0]
   Genes: unknown gene and (kb|g.508.peg.2499) and unknown genes

16. maltose transport via PEP:Pyr PTS
   Phosphoenolpyruvate [cytosol_0] + Maltose [extracellular_0] <-> Pyruvate [cytosol_0] + maltose-6-phosphate [cytosol_0]
   Genes: unknown gene and (kb|g.508.peg.2499) and unknown genes

17. arbutin transport via PEP:Pyr PTS
   Phosphoenolpyruvate [cytosol_0] + Ursin [extracellular_0] <-> Pyruvate [cytosol_0] + Arbutin-6P [cytosol_0]
   Genes: unknown genes and (kb|g.508.peg.2499) and unknown genes

18. sulfoacetate transport via ABC system
   H2O [cytosol_0] + ATP [cytosol_0] + Sulfoacetate [extracellular_0] -> ADP [cytosol_0] + Phosphate [cytosol_0] + H+ [cytosol_0] + Sulfoacetate [cytosol_0]
   Genes: unknown gene and (kb|g.508.peg.452) and ((kb|g.508.peg.459) or (kb|g.508.peg.2158))

19. L-Histidine-ABC transport, EC 3.6.3.21
   H2O [cytosol_0] + ATP [cytosol_0] + L-Histidine [extracellular_0] -> ADP [cytosol_0] + Phosphate [cytosol_0] + H+ [cytosol_0] + L-Histidine [cytosol_0]
   Genes: kb|g.508.peg.624

20. potassium transport out via proton antiport, EC 2.A.37.-.-
   H+ [extracellular_0] + K+ [cytosol_0] <-> H+ [cytosol_0] + K+ [extracellular_0]
   Genes: ((kb|g.508.peg.1477) or (kb|g.508.peg.3530) or (kb|g.508.peg.194)) or ((kb|g.508.peg.1261) or (kb|g.508.peg.312) or (kb|g.508.peg.3107))

21. L-Methionine ABC transport, EC 3.6.3.22
   H2O [cytosol_0] + ATP [cytosol_0] + L-Methionine [extracellular_0] -> ADP [cytosol_0] + Phosphate [cytosol_0] + L-Methionine [cytosol_0] + H+ [cytosol_0]
   Genes: ((kb|g.508.peg.3737) or (kb|g.508.peg.744)) and ((kb|g.508.peg.3759) or (kb|g.508.peg.831)) and unknown gene

22. Nitrate-ABC transport, EC 3.6.3.26, 7.3.2.e
   H2O [cytosol_0] + ATP [cytosol_0] + Nitrate [extracellular_0] -> ADP [cytosol_0] + Phosphate [cytosol_0] + H+ [cytosol_0] + Nitrate [cytosol_0]
   Genes: (kb|g.508.peg.2461) or (kb|g.508.peg.80)

23. hexanesulfonate transport via ABC system
   H2O [cytosol_0] + ATP [cytosol_0] + hexanesulfonate [extracellular_0] -> ADP [cytosol_0] + Phosphate [cytosol_0] + H+ [cytosol_0] + hexanesulfonate [cytosol_0]
   Genes: unknown gene and (kb|g.508.peg.452) and ((kb|g.508.peg.459) or (kb|g.508.peg.2158))

24. cytochrome oxidase bo3 (ubiquinol-8: 2.5 protons)
   0.5 O2 [cytosol_0] + 2.5 H+ [cytosol_0] + Ubiquinol-8 [cytosol_0] -> H2O [cytosol_0] + 2.5 H+ [extracellular_0] + Ubiquinone-8 [cytosol_0]
   Genes: unknown gene and (kb|g.508.peg.3563) and unknown genes and ((kb|g.508.peg.572) or (kb|g.508.peg.3247))

25. NMN permease
   Nicotinamide ribonucleotide [extracellular_0] <-> Nicotinamide ribonucleotide [cytosol_0]
   Genes: kb|g.508.peg.3399

26. Na+:proline symport
   L-Proline [extracellular_0] + Na+ [extracellular_0] <-> L-Proline [cytosol_0] + Na+ [cytosol_0]
   Genes: kb|g.508.peg.1751

27. chromate transport out via proton antiport, EC 2.A.51.-.-
   H+ [extracellular_0] + chromate [cytosol_0] <-> H+ [cytosol_0] + chromate [extracellular_0]
   Genes: (kb|g.508.peg.3673) or (kb|g.508.peg.3778) or (kb|g.508.peg.2314) or (kb|g.508.peg.2756)

28. maltohexaose transport via ABC system
   H2O [cytosol_0] + ATP [cytosol_0] + Maltohexaose [extracellular_0] -> ADP [cytosol_0] + Phosphate [cytosol_0] + H+ [cytosol_0] + Maltohexaose [cytosol_0]
   Genes: (kb|g.508.peg.69) or (kb|g.508.peg.508)

29. Taurine-ABC transport, EC 3.6.3.36, 3.A.1.17.-
   H2O [cytosol_0] + ATP [cytosol_0] + Taurine [extracellular_0] -> ADP [cytosol_0] + Phosphate [cytosol_0] + H+ [cytosol_0] + Taurine [cytosol_0]
   Genes: ((kb|g.508.peg.2461) or (kb|g.508.peg.80)) or (unknown gene and (kb|g.508.peg.452) and ((kb|g.508.peg.459) or (kb|g.508.peg.2158)))

30. PIt8, EC 2.A.58.-.-
   Phosphate [extracellular_0] + 3 Na+ [extracellular_0] <-> Phosphate [cytosol_0] + 3 Na+ [cytosol_0]
   Genes: (kb|g.508.peg.765) or (kb|g.508.peg.3484)

31. D-Glucose-ABC transport, EC 7.5.2.-
   H2O [cytosol_0] + ATP [cytosol_0] + D-Glucose [extracellular_0] -> ADP [cytosol_0] + Phosphate [cytosol_0] + D-Glucose [cytosol_0] + H+ [cytosol_0]
   Genes: (kb|g.508.peg.313) or (kb|g.508.peg.348) or (kb|g.508.peg.2580)

32. Ammonia transport via diffusion
   NH3 [extracellular_0] <-> NH3 [cytosol_0]
   Genes: kb|g.508.peg.1235

33. L-Arabinose-ABC transport
   H2O [cytosol_0] + ATP [cytosol_0] + L-Arabinose [extracellular_0] -> ADP [cytosol_0] + Phosphate [cytosol_0] + H+ [cytosol_0] + L-Arabinose [cytosol_0]
   Genes: (kb|g.508.peg.313) or (kb|g.508.peg.348) or (kb|g.508.peg.2580)

34. Hypoxanthine ion-coupled transport
   H+ [extracellular_0] + HYXN [extracellular_0] <-> H+ [cytosol_0] + HYXN [cytosol_0]
   Genes: (kb|g.508.peg.101) or (kb|g.508.peg.319)

35. iron (II) transport via ABC system
   H2O [cytosol_0] + ATP [cytosol_0] + Fe2+ [extracellular_0] -> ADP [cytosol_0] + Phosphate [cytosol_0] + H+ [cytosol_0] + Fe2+ [cytosol_0]
   Genes: (kb|g.508.peg.2405) or (kb|g.508.peg.547)

36. Isethionate transport via ABC system
   H2O [cytosol_0] + ATP [cytosol_0] + Isethionate [extracellular_0] -> ADP [cytosol_0] + Phosphate [cytosol_0] + H+ [cytosol_0] + Isethionate [cytosol_0]
   Genes: unknown gene and (kb|g.508.peg.452) and ((kb|g.508.peg.459) or (kb|g.508.peg.2158))

37. chlorideion transport out via diffusion
   Cl- [extracellular_0] <-> Cl- [cytosol_0]
   Genes: unknown gene

38. Biotin ABC transporter
   H2O [cytosol_0] + ATP [cytosol_0] + BIOT [extracellular_0] -> ADP [cytosol_0] + Phosphate [cytosol_0] + H+ [cytosol_0] + BIOT [cytosol_0]
   Genes: (kb|g.508.peg.1264) or (kb|g.508.peg.973)

39. formate transport in via proton symport
   Formate [extracellular_0] + H+ [extracellular_0] <-> Formate [cytosol_0] + H+ [cytosol_0]
   Genes: kb|g.508.peg.700

40. Zinc-ABC transport, EC 3.A.1.15.-, 7.2.2.s
   H2O [cytosol_0] + ATP [cytosol_0] + Zn2+ [extracellular_0] -> ADP [cytosol_0] + Phosphate [cytosol_0] + Zn2+ [cytosol_0] + H+ [cytosol_0]
   Genes: (kb|g.508.peg.203) and (kb|g.508.peg.90) and (kb|g.508.peg.183)

41. Arsenate transporter
   Arsenate [cytosol_0] -> Arsenate [extracellular_0]
   Genes: kb|g.508.peg.431

42. ethanesulfonate transport via ABC system
   H2O [cytosol_0] + ATP [cytosol_0] + ethanesulfonate [extracellular_0] -> ADP [cytosol_0] + Phosphate [cytosol_0] + H+ [cytosol_0] + ethanesulfonate [cytosol_0]
   Genes: unknown gene and (kb|g.508.peg.452) and ((kb|g.508.peg.459) or (kb|g.508.peg.2158))

43. cadmium transport out via ABC system, EC 3.6.3.3, 3.6.3.46, 3.A.3.-.-
   H2O [cytosol_0] + ATP [cytosol_0] + Cd2+ [cytosol_0] -> ADP [cytosol_0] + Phosphate [cytosol_0] + H+ [cytosol_0] + Cd2+ [extracellular_0]
   Genes: (kb|g.508.peg.121) or (kb|g.508.peg.3611)

44. Maltotriose transport via ABC system, EC 3.6.3.18
   H2O [cytosol_0] + ATP [cytosol_0] + Amylotriose [extracellular_0] -> ADP [cytosol_0] + Phosphate [cytosol_0] + H+ [cytosol_0] + Amylotriose [cytosol_0]
   Genes: unknown gene and (kb|g.508.peg.508) and (kb|g.508.peg.69) and unknown gene

45. L-methionine S-oxide transport via ABC system
   H2O [cytosol_0] + ATP [cytosol_0] + L-Methionine S-oxide [extracellular_0] -> ADP [cytosol_0] + Phosphate [cytosol_0] + H+ [cytosol_0] + L-Methionine S-oxide [cytosol_0]
   Genes: ((kb|g.508.peg.3737) or (kb|g.508.peg.744)) and ((kb|g.508.peg.3759) or (kb|g.508.peg.831)) and unknown gene

46. cysteate transport via ABC system
   H2O [cytosol_0] + ATP [cytosol_0] + L-Cysteate [extracellular_0] -> ADP [cytosol_0] + Phosphate [cytosol_0] + H+ [cytosol_0] + L-Cysteate [cytosol_0]
   Genes: unknown gene and (kb|g.508.peg.452) and ((kb|g.508.peg.459) or (kb|g.508.peg.2158))

47. Mercury (Hg+2) ABC transporter
   H2O [cytosol_0] + ATP [cytosol_0] + Hg2+ [cytosol_0] -> ADP [cytosol_0] + Phosphate [cytosol_0] + H+ [cytosol_0] + Hg2+ [extracellular_0]
   Genes: (kb|g.508.peg.121) or (kb|g.508.peg.3611)

48. butanesulfonate transport via ABC system
   H2O [cytosol_0] + ATP [cytosol_0] + butanesulfonate [extracellular_0] -> ADP [cytosol_0] + Phosphate [cytosol_0] + H+ [cytosol_0] + butanesulfonate [cytosol_0]
   Genes: unknown gene and (kb|g.508.peg.452) and ((kb|g.508.peg.459) or (kb|g.508.peg.2158))

49. sulfate transport in via proton symport, EC 2.A.53.-.-
   Sulfate [extracellular_0] + H+ [extracellular_0] <-> Sulfate [cytosol_0] + H+ [cytosol_0]
   Genes: kb|g.508.peg.2837

50. MOPS transport via ABC system
   H2O [cytosol_0] + ATP [cytosol_0] + MOPS [extracellular_0] -> ADP [cytosol_0] + Phosphate [cytosol_0] + H+ [cytosol_0] + MOPS [cytosol_0]
   Genes: unknown gene and (kb|g.508.peg.452) and ((kb|g.508.peg.459) or (kb|g.508.peg.2158))

51. Proton sodium antiport
   H+ [cytosol_0] + Na+ [extracellular_0] <-> H+ [extracellular_0] + Na+ [cytosol_0]
   Genes: kb|g.508.peg.3582

52. Uracil ion-coupled transport, EC 2.A.40.-.-
   H+ [extracellular_0] + Uracil [extracellular_0] <-> H+ [cytosol_0] + Uracil [cytosol_0]
   Genes: kb|g.508.peg.599

53. Lead (Pb+2) ABC transporter
   H2O [cytosol_0] + ATP [cytosol_0] + Pb [cytosol_0] -> ADP [cytosol_0] + Phosphate [cytosol_0] + H+ [cytosol_0] + Pb [extracellular_0]
   Genes: (kb|g.508.peg.121) or (kb|g.508.peg.3611)

54. cobalt transport in/out via permease (no H+)
   Co2+ [cytosol_0] <-> Co2+ [extracellular_0]
   Genes: kb|g.508.peg.2429

55. Lactose transport out via ABC system, EC 3.6.3.18
   H2O [cytosol_0] + ATP [cytosol_0] + LACT [extracellular_0] -> ADP [cytosol_0] + Phosphate [cytosol_0] + H+ [cytosol_0] + LACT [cytosol_0]
   Genes: unknown gene and (kb|g.508.peg.2905) and unknown gene

56. Maltose-ABC transport, EC 3.6.3.18, 3.6.3.19, 3.A.1.1.-
   H2O [cytosol_0] + ATP [cytosol_0] + Maltose [extracellular_0] -> ADP [cytosol_0] + Phosphate [cytosol_0] + H+ [cytosol_0] + Maltose [cytosol_0]
   Genes: (kb|g.508.peg.69) or (unknown gene and (kb|g.508.peg.2905) and unknown genes and (kb|g.508.peg.508) and unknown gene) or ((kb|g.508.peg.313) or (kb|g.508.peg.348) or (kb|g.508.peg.2580))

57. Urea transport via facilitate diffusion
   Urea [extracellular_0] <-> Urea [cytosol_0]
   Genes: unknown gene

58. D-Methionine-ABC transport, EC 7.4.2.j
   H2O [cytosol_0] + ATP [cytosol_0] + D-Methionine [extracellular_0] -> ADP [cytosol_0] + Phosphate [cytosol_0] + H+ [cytosol_0] + D-Methionine [cytosol_0]
   Genes: ((kb|g.508.peg.3737) or (kb|g.508.peg.744)) and ((kb|g.508.peg.3759) or (kb|g.508.peg.831)) and unknown gene

59. riboflavin transport in/out via proton symport
   H+ [extracellular_0] + Riboflavin [extracellular_0] <-> H+ [cytosol_0] + Riboflavin [cytosol_0]
   Genes: kb|g.508.peg.415

60. Fe3+-ABC transport, EC 3.6.3.30, 7.2.2.e
   H2O [cytosol_0] + ATP [cytosol_0] + fe3 [extracellular_0] -> ADP [cytosol_0] + Phosphate [cytosol_0] + H+ [cytosol_0] + fe3 [cytosol_0]
   Genes: unknown gene

61. H2Ot5
   H2O [cytosol_0] -> H2O [extracellular_0]
   Genes: unknown gene

62. CO2 transport via diffusion
   CO2 [extracellular_0] <-> CO2 [cytosol_0]
   Genes: unknown gene

63. O2 transport via diffusion
   O2 [extracellular_0] <-> O2 [cytosol_0]
   Genes: unknown gene

64. Menaquinone transport
   Menaquinone 7 [extracellular_0] -> Menaquinone 7 [cytosol_0]
   Genes: unknown gene

65. Thiamine transport in via proton symport
   H+ [extracellular_0] + Thiamin [extracellular_0] -> H+ [cytosol_0] + Thiamin [cytosol_0]
   Genes: unknown gene

66. Octadecanoate transport via proton symport
   H+ [extracellular_0] + ocdca [extracellular_0] -> H+ [cytosol_0] + ocdca [cytosol_0]
   Genes: unknown gene

67. ATP-dependent permease AUS1
   Lanosterol [extracellular_0] -> Lanosterol [cytosol_0]
   Genes: unknown gene

68. citrate-Ca2+:H+ symporter
   Ca2+ [extracellular_0] + H+ [extracellular_0] + Citrate [extracellular_0] -> Ca2+ [cytosol_0] + H+ [cytosol_0] + Citrate [cytosol_0]
   Genes: unknown gene

69. L-tryptophan transport in via proton symport, EC 2.A.3.1.-
   L-Tryptophan [extracellular_0] + H+ [extracellular_0] -> L-Tryptophan [cytosol_0] + H+ [cytosol_0]
   Genes: unknown gene

70. Dipeptide transport via ABC system (ala-gly), EC 3.6.3.23, 3.A.1.5.-
   H2O [cytosol_0] + ATP [cytosol_0] + L-alanylglycine [extracellular_0] -> ADP [cytosol_0] + Phosphate [cytosol_0] + H+ [cytosol_0] + L-alanylglycine [cytosol_0]
   Genes: unknown gene

71. Heme-ABC transport
   H2O [cytosol_0] + ATP [cytosol_0] + Heme [extracellular_0] -> ADP [cytosol_0] + Phosphate [cytosol_0] + Heme [cytosol_0] + H+ [cytosol_0]
   Genes: unknown gene

72. oxidized glutathione irreversible uniport
   Oxidized glutathione [extracellular_0] -> Oxidized glutathione [cytosol_0]
   Genes: unknown gene

73. FOLt
   H+ [extracellular_0] + Folate [extracellular_0] -> H+ [cytosol_0] + Folate [cytosol_0]
   Genes: unknown gene

74. manganese transport in via proton symport, EC 2.A.55.-.-
   Mn2+ [extracellular_0] + H+ [extracellular_0] -> Mn2+ [cytosol_0] + H+ [cytosol_0]
   Genes: unknown gene

75. Spermidine-ABC transport, EC 3.6.3.31
   H2O [cytosol_0] + ATP [cytosol_0] + Spermidine [extracellular_0] -> ADP [cytosol_0] + Phosphate [cytosol_0] + H+ [cytosol_0] + Spermidine [cytosol_0]
   Genes: unknown gene

76. ARGt2
   L-Arginine [extracellular_0] + H+ [extracellular_0] -> L-Arginine [cytosol_0] + H+ [cytosol_0]
   Genes: unknown gene

77. Dipeptide transport via ABC system (cgly), EC 3.6.3.23, 3.A.1.5.-
   H2O [cytosol_0] + ATP [cytosol_0] + Cys-Gly [extracellular_0] -> ADP [cytosol_0] + Phosphate [cytosol_0] + H+ [cytosol_0] + Cys-Gly [cytosol_0]
   Genes: unknown gene

78. dTMP transport in/out via proton symport
   H+ [extracellular_0] + dTMP [extracellular_0] -> H+ [cytosol_0] + dTMP [cytosol_0]
   Genes: unknown gene

79. magnesium transport in/out via permease (no H+), EC 1.A.35.-.-
   Mg [cytosol_0] <-> Mg [extracellular_0]
   Genes: (kb|g.508.peg.2429) or ((kb|g.508.peg.1608) or (kb|g.508.peg.919))

80. magnesium transport via ABC system, EC 3.6.3.2, 7.2.2.m
   H2O [cytosol_0] + ATP [cytosol_0] + Mg [extracellular_0] -> ADP [cytosol_0] + Phosphate [cytosol_0] + H+ [cytosol_0] + Mg [cytosol_0]
   Genes: unknown gene

81. Copper transport via ABC system
   H2O [cytosol_0] + ATP [cytosol_0] + Cu2+ [extracellular_0] -> ADP [cytosol_0] + Phosphate [cytosol_0] + Cu2+ [cytosol_0] + H+ [cytosol_0]
   Genes: (kb|g.508.peg.20) or (kb|g.508.peg.3483) or (kb|g.508.peg.121) or (kb|g.508.peg.3611)

82. Copper export via ATPase, EC 3.6.3.-, 3.6.3.4, 3.A.3.-.-
   H2O [cytosol_0] + ATP [cytosol_0] + Cu2+ [cytosol_0] -> ADP [cytosol_0] + Phosphate [cytosol_0] + Cu2+ [extracellular_0] + H+ [cytosol_0]
   Genes: (kb|g.508.peg.20) or (kb|g.508.peg.3483) or (kb|g.508.peg.121) or (kb|g.508.peg.3611)